Pyrimidine metabolism in [Ruminococcaceae] bacterium CIM:MAG 1170 1 (metagenomic species pangenome msp_0729)
Subsystem of Gut microbiome atlas model msp_0729, a genome-scale metabolic model of [Ruminococcaceae] bacterium CIM:MAG 1170 1 (metagenomic species pangenome msp_0729). It holds 37 reactions.
The model file names no subsystems; reactions are grouped by the subsystem or pathway that their identifiers have in BiGG, VMH, KEGG or MetaCyc, so a group may be only a fragment of its pathway.

reaction | equation | compartment | EC | gene rule | PMID
rxn00362: Cytidine-5'-monophosphate phosphoribo(deoxyribo)hydrolase | H2O + CMP ⇌ ribose-5-phosphate + Cytosine | cytosol | 3.2.2.10 | - | -
rxn00363: Cytidine-5'-monophosphate phosphohydrolase | H2O + CMP → Phosphate + H+ + Cytidine | cytosol | 3.1.3.5, 3.1.3.5 | - | -
rxn00365: ATP:cytidine 5'-phosphotransferase | ATP + Cytidine → ADP + CMP | cytosol | 2.7.1.48 | - | -
rxn00368: UTP:cytidine 5'-phosphotransferase | UTP + Cytidine → UDP + CMP | cytosol | 2.7.1.48 | - | -
rxn00369: GTP:cytidine 5'-phosphotransferase | GTP + Cytidine → GDP + CMP | cytosol | 2.7.1.48 | - | -
rxn00707: ITP:cytidine 5'-phosphotransferase | ITP + Cytidine → CMP + IDP | cytosol | 2.7.1.48 | - | -
rxn01368: Cytidine aminohydrolase | H2O + H+ + Cytidine → NH3 + Uridine | cytosol | 3.5.4.5 | - | -
rxn00709: ATP:uridine 5'-phosphotransferase | ATP + Uridine → ADP + UMP | cytosol | 2.7.1.48 | - | -
rxn00119: ATP:nucleoside-phosphate phosphotransferase | ATP + UMP ⇌ ADP + UDP | cytosol | 2.7.4.4, 2.7.4.14, 2.7.4.22, 2.7.4.- | - | -
rxn00708: Uridine 5'-monophosphate phosphohydrolase | H2O + UMP → Phosphate + H+ + Uridine | cytosol | 3.1.3.5, 3.1.3.5 | - | -
rxn00712: UTP:uridine 5'-phosphotransferase | UTP + Uridine → UDP + UMP | cytosol | 2.7.1.48 | - | -
rxn00713: GTP:uridine 5'-phosphotransferase | GTP + Uridine → GDP + UMP | cytosol | 2.7.1.48 | - | -
rxn00715: ITP:uridine 5'-phosphotransferase | ITP + Uridine → IDP + UMP | cytosol | 2.7.1.48 | - | -
rxn01366: Uridine:orthophosphate ribosyltransferase | Phosphate + H+ + Uridine ⇌ Uracil + Ribose 1-phosphate | cytosol | 2.4.2.2, 2.4.2.3 | - | -
rxn00711: UMP:pyrophosphate phosphoribosyltransferase | Uracil + PRPP → PPi + UMP | cytosol | 2.4.2.9 | - | -
rxn01799: deoxyuridine:orthophosphate 2-deoxy-D-ribosyltransferase | Phosphate + H+ + Deoxyuridine ⇌ Uracil + deoxyribose-1-phosphate | cytosol | 2.4.2.1, 2.4.2.4, 2.4.2.23, 2.4.2.2 | - | -
rxn01370: dGTP:uridine 5'-phosphotransferase | dGTP + Uridine → UMP + dGDP | cytosol | 2.7.1.48 | - | -
rxn01679: dUTP:uridine 5'-phosphotransferase | Uridine + dUTP → UMP + dUDP | cytosol | 2.7.1.48 | - | -
rxn01517: ATP:dTMP phosphotransferase | ATP + dUMP ⇌ ADP + dUDP | cytosol | 2.7.4.4, 2.7.4.9 | - | -
rxn01510: dGTP:cytidine 5'-phosphotransferase | dGTP + Cytidine → CMP + dGDP | cytosol | 2.7.1.48 | - | -
rxn01706: dUTP:cytidine 5'-phosphotransferase | dUTP + Cytidine → CMP + dUDP | cytosol | 2.7.1.48 | - | -
rxn00364: ATP:CMP phosphotransferase | ATP + CMP ⇌ ADP + CDP | cytosol | 2.7.4.14 | - | -
rxn00410: UTP:ammonia ligase(ADP-forming) | ATP + NH3 + UTP ⇌ ADP + Phosphate + CTP + 2 H+ | cytosol | 6.3.4.2 | - | -
rxn00412: UTP:ammonia ligase(ADP-forming) | H2O + ATP + L-Glutamine + UTP → ADP + Phosphate + L-Glutamate + CTP + 2 H+ | cytosol | 6.3.4.2 | - | -
rxn00414: Carbon-dioxide:L-glutamine amido-ligase (ADP-forming, | H2O + 2 ATP + L-Glutamine + H2CO3 → 2 ADP + Phosphate + L-Glutamate + H+ + Carbamoylphosphate | cytosol | 6.3.5.5 | - | -
rxn01465: (S)-Dihydroorotate amidohydrolase | H2O + S-Dihydroorotate ⇌ H+ + N-Carbamoyl-L-aspartate | cytosol | 3.5.2.3 | - | -
rxn01513: ATP:dTMP phosphotransferase | ATP + dTMP ⇌ ADP + dTDP | cytosol | 2.7.4.12, 2.7.4.9 | - | -
rxn01800: Deoxycytidine aminohydrolase | H2O + H+ + Deoxycytidine → NH3 + Deoxyuridine | cytosol | 3.5.4.14, 3.5.4.5 | - | -
rxn01518: ATP:deoxyuridine 5'-phosphotransferase | ATP + Deoxyuridine → ADP + dUMP | cytosol | 2.7.1.21 | - | -
rxn01521: 5'-nucleotidase (dUMP) | H2O + dUMP → Phosphate + H+ + Deoxyuridine | cytosol | 3.1.3.5, 3.1.3.5 | - | -
rxn02522: 2',3'-Cyclic UMP 3'-nucleotidohydrolase | H2O + 2',3'-Cyclic UMP → 3'-UMP | cytosol | 3.1.4.16 | - | -
rxn01367: Uridine 3'-monophosphate phosphohydrolase | H2O + 3'-UMP → Phosphate + H+ + Uridine | cytosol | 3.1.3.6 | - | -
rxn02762: 2',3'-Cyclic CMP 3'-nucleotidohydrolase | H2O + 2',3'-Cyclic CMP → 3'-CMP | cytosol | 3.1.4.16 | - | -
rxn01704: Cytidine 3'-phosphate phosphohydrolase | H2O + 3'-CMP → Phosphate + H+ + Cytidine | cytosol | 3.1.3.6 | - | -
rxn05236: Ribonucleotide reductase: UTP | UTP + trdrd → H2O + dUTP + trdox | cytosol | 1.17.4.2 | - | -
rxn01519: dUTP nucleotidohydrolase | H2O + dUTP → PPi + dUMP | cytosol | 3.6.1.19, 3.6.1.23 | - | -
rxn05289: TRDR | NADP + trdrd → NADPH + H+ + trdox | cytosol | 1.6.4.5, 1.8.1.9 | - | -